One subsystem of KBase model GCF_000020145.1, a genome-scale metabolic model of Elusimicrobium minutum Pei191: 5 reactions and 2 genes.
The model file names no subsystems; reactions are grouped by the subsystem or pathway that their identifiers have in BiGG, VMH, KEGG or MetaCyc, so a group may be only a fragment of its pathway.

- H2O [cytosol] + ATP [cytosol] + Cd2+ [cytosol] => ADP [cytosol] + Phosphate [cytosol] + H+ [cytosol] + Cd2+ [extracellular space]. Cadmium-translocating P-type ATPase (EC 3.6.3.3, 3.6.3.46, 3.A.3.-.-), encoded by EMIN_RS05810.
- H2O [cytosol] + ATP [cytosol] + Fe2+ [extracellular space] => ADP [cytosol] + Phosphate [cytosol] + H+ [cytosol] + Fe2+ [cytosol]. iron (II) transport via ABC system, encoded by EMIN_RS05475.
- H2O [cytosol] + ATP [cytosol] + fe3 [extracellular space] => ADP [cytosol] + Phosphate [cytosol] + H+ [cytosol] + fe3 [cytosol]. ATP phosphohydrolase (ferric-ion-transporting) (EC 3.6.3.30, 7.2.2.e), no gene assigned.
- H2O [cytosol] + ATP [cytosol] + Hg2+ [cytosol] => ADP [cytosol] + Phosphate [cytosol] + H+ [cytosol] + Hg2+ [extracellular space]. Mercury (Hg+2) ABC transporter, encoded by EMIN_RS05810.
- Sulfate + H+ => 2 O2 + H2S in the cytosol. Hydrogen sulfide oxidation, no gene assigned.

Genes: EMIN_RS05810, EMIN_RS05475

Subsystem: Inorganic Ion Transport and Metabolism